Glycerolipid metabolism in an organism or community that the file does not name
Subsystem of SRR9222150.asm1 (Gibbons-Lab/2021_microbiome_course_data), a genome-scale metabolic model of an organism or community that the file does not name. It holds 3 reactions and 8 genes.
The model file names no subsystems; reactions are grouped by the subsystem or pathway that their identifiers have in BiGG, VMH, KEGG or MetaCyc, so a group may be only a fragment of its pathway.

1. Alcohol dehydrogenase  glycerol  NADP, EC 1.1.1.2, 1.1.1.21, 1.1.1.372, 1.1.1.72
   D-Glyceraldehyde + H+ + NADPH <-> Glycerol + NADP+  (cytosol)
   Genes: k141_129_18 or k141_129_32 or k141_136_45 or k141_251_62

2. Dihydroxyacetone kinase, EC 2.7.1.29
   ATP + Dihydroxyacetone -> ADP + Dihydroxyacetone phosphate + H+  (cytosol)
   Genes: k141_198_30 or k141_198_31

3. D-Glyceraldehyde dehydrogenase, EC 1.2.1.3
   D-Glyceraldehyde + H2O + NAD+ -> (R)-Glycerate + 2 H+ + NADH  (cytosol)
   Genes: k141_146_208 or k141_146_325